AGORA2 Salmonella enterica subsp enterica serovar Choleraesuis str: Primary amine metabolism
Organism: Salmonella enterica subsp enterica serovar Choleraesuis str
3 reactions and 3 genes.

1. Octopamine hydro-lyase (deaminating) (OPMNHL)
   p-Hydroxyphenylethanolamine ⇌ (4-hydroxyphenyl)acetaldehyde + Ammonium  (cytosol)
   Genes: SEEC0708_RS07785 or WP_001530644.1

2. NADH:trimethylamine-N-oxide oxidoreductase, irreversible (FTMAORi)
   FAD + H2O + trimethylamine → FADH2 + H+ + Trimethylamine N-oxide  (cytosol)
   Genes: SEEC0708_RS00090

3. NADH:trimethylamine-N-oxide oxidorductase, irreversible (NTMAORi)
   2 H+ + NADH + Trimethylamine N-oxide → H2O + NAD+ + trimethylamine  (cytosol)
   Genes: SEEC0708_RS00090

Genes: SEEC0708_RS00090, SEEC0708_RS07785, WP_001530644.1